AGORA2 Escherichia coli 93 0056: ROS detoxification
Organism: Escherichia coli 93 0056
3 reactions and 12 genes.

1. Superoxide Dismutase, EC 1.15.1.1
   2 H+ + 2 superoxide -> Hydrogen peroxide + O2  (cytosol)
   Genes: EC930056_RS02125 or (WP_000007283.1 or EC930056_RS13615) or (EC930056_RS13660 or EC930056_RS18380) or WP_001297064.1 or WP_001296937.1

2. hydrogen peroxide reductase (thioredoxin), EC 1.11.1.7
   Hydrogen peroxide + Reduced thioredoxin -> 2 H2O + Oxidized thioredoxin  (cytosol)
   Genes: EC930056_RS02745

3. Hydrogen-Peroxide:Hydrogen-Peroxide Oxidoreductase Ec:1.11.1.6
   2 Hydrogen peroxide -> 2 H2O + O2  (cytosol)
   Genes: (EC930056_RS13240 or EC930056_RS01935 or WP_000488340.1 or EC930056_RS17630) or (EC930056_RS17630 or EC930056_RS01935 or WP_000488340.1 or EC930056_RS13240)

Genes: EC930056_RS02125, WP_000007283.1, EC930056_RS13615, EC930056_RS13660, EC930056_RS18380, WP_001297064.1, WP_001296937.1, EC930056_RS02745, EC930056_RS13240, EC930056_RS01935, WP_000488340.1, EC930056_RS17630